Organism: Bos taurus
Category: Metabolite Pathway / Metabolic
Propagated by homology from SMP0033277

Summary:
A triglyceride (TG, triacylglycerol, TAG, or triacylglyceride) is an ester derived from glycerol and three fatty acids. Triglycerides are the main constituents of body fat in humans and other animals, as well as vegetable fat. They are also present in the blood to enable the bidirectional transference of adipose fat and blood glucose from the liver, and are a major component of human skin oils. (Wikipedia) De novo biosynthesis of triglycerides is also known as the phosphatidic acid pathway, and it is mainly associated with the liver and adipose tissue. All membrane-localized enzymes are coloured dark green in the image. First, dihydroxyacetone phosphate (or glycerone phosphate) from glycolysis is used by the cytosolic enzyme glycerol-3-phosphate dehydrogenase [NAD(+)] to synthesize sn-glycerol 3-phosphate. Second, the mitochondrial outer membrane enzyme glycerol-3-phosphate acyltransferase esterifies an acyl-group to the sn-1 position of sn-glycerol 3-phosphate to form 1-acyl-sn-glycerol 3-phosphate (lysophosphatidic acid or LPA). The next three steps are localized to the endoplasmic reticulum membrane. The enzyme 1-acyl-sn-glycerol-3-phosphate acyltransferase converts LPA into phosphatidic acid (1,2-diacyl-sn-glycerol 3-phosphate) by esterifying an acyl-group to the sn-2 position of the glycerol backbone. Next, magnesium-dependent phosphatidate phosphatase catalyzes the conversion of phosphatidic acid into diacylglycerol. Last, the enzyme diacylglycerol O-acyltransferase synthesizes triacylglycerol from diacylglycerol and a fatty acyl-CoA.

Proteins:
Glycerol-3-phosphate dehydrogenase [NAD(+)], cytoplasmic (GPD1, Q5EA88)

Metabolites:
Coenzyme A; DG(18:2(9Z,12Z)/20:4(8Z,11Z,14Z,17Z)/0:0); Dihydroxyacetone phosphate; Eicosadienoyl-CoA; Eicosatetraenoyl-CoA; Glycerol 3-phosphate; Hydrogen Ion; Linoleoyl-CoA; LysoPA(18:2(9Z,12Z)/0:0); NAD; NADH; PA(18:2(9Z,12Z)/20:4(8Z,11Z,14Z,17Z)); Phosphate; TG(18:2(9Z,12Z)/20:4(8Z,11Z,14Z,17Z)/20:2(11Z,14Z)); Water

Reactions among these elements:
1. Dihydroxyacetone phosphate + NADH => Glycerol 3-phosphate + NAD; catalysed by Glycerol-3-phosphate dehydrogenase [NAD(+)], cytoplasmic (GPD1)
2. Linoleoyl-CoA + Glycerol 3-phosphate => Coenzyme A + LysoPA(18:2(9Z,12Z)/0:0); catalysed by Glycerol-3-phosphate acyltransferase (GNPAT), glycerol-3-phosphate acyltransferase
3. LysoPA(18:2(9Z,12Z)/0:0) + Eicosatetraenoyl-CoA => Coenzyme A + PA(18:2(9Z,12Z)/20:4(8Z,11Z,14Z,17Z)); catalysed by 1-Acyl-sn-glycerol-3-phosphate acyltransferase (AGPAT1)
4. PA(18:2(9Z,12Z)/20:4(8Z,11Z,14Z,17Z)) + Water => DG(18:2(9Z,12Z)/20:4(8Z,11Z,14Z,17Z)/0:0) + Phosphate; catalysed by Phosphatidate phosphatase
5. DG(18:2(9Z,12Z)/20:4(8Z,11Z,14Z,17Z)/0:0) + Eicosadienoyl-CoA => TG(18:2(9Z,12Z)/20:4(8Z,11Z,14Z,17Z)/20:2(11Z,14Z)) + Coenzyme A; catalysed by Diacylglycerol O-acyltransferase

References:
PMID 16305752, PMID 16276094, PMID 11860120, PMID 19393038, PMID 11827942, PMID 12077321

Pathway: De Novo Triacylglycerol Biosynthesis TG(18:2(9Z,12Z)/20:4(8Z,11Z,14Z,17Z)/20:2(11Z,14Z)) (SMP0159545)